One subsystem of Reference model reut, a genome-scale metabolic model of Cupriavidus necator H16: 1 reaction.

reaction | equation | compartment | EC | gene rule | PMID
CBBCYC | 3 CO2 + 9 ATP + 5 H2O + 6 Nicotinamide adenine dinucleotide phosphate -reduced => 6 NADP+ + 3 H+ + 9 ADP + 8 Phosphate + D-Glyceraldehyde 3-phosphate | cytosol | - | - | -

Subsystem: Calvin-Benson-Bassham cycle